One subsystem of Path2Models BMID000000142795, a genome-scale metabolic model of Candidatus Kinetoplastibacterium crithidii TCC036E: 6 reactions and 8 genes.
The model assigns no subsystems; reactions are grouped by the KEGG pathway of their KEGG reaction, so a group may be only a fragment of its pathway. Arrows are two-way because the pipeline did not curate directions.

1. Acetyl-CoA:carbon-dioxide ligase (ADP-forming), EC 6.4.1.2
   H(+) + malonyl-CoA(5-) + ADP + phosphate ⇌ acetyl-CoA(4-) + ATP + bicarbonate  (intracellular)
   Genes: CDEE_0049 or CDEE_0050 or CDEE_0398 or CDEE_0767

2. Propionyladenylate:CoA propionyltransferase, EC 6.2.1.1, 6.2.1.17
   H(+) + AMP + propionyl-CoA(4-) ⇌ CoA + propanoyl-AMP(1-)  (intracellular)
   Genes: CDEE_0738

3. ATP:propanoate adenylyltransferase, EC 2.8.3.1, 6.2.1.1, 6.2.1.17
   H(+) + ATP + propionate ⇌ diphosphate(3-) + propanoyl-AMP(1-)  (intracellular)
   Genes: CDEE_0738

4. 2-Hydroxybutyrate:NAD+ oxidoreductase, EC 1.1.1.27
   H(+) + NADH(2-) + 2-oxobutanoate ⇌ 2-hydroxybutyrate + NAD(+)  (intracellular)
   Genes: CDEE_0100

5. Succinate:CoA ligase (ADP-forming), EC 6.2.1.4, 6.2.1.5
   ADP + phosphate + succinyl-CoA(5-) ⇌ CoA + succinate(2-) + ATP  (intracellular)
   Genes: CDEE_0448 or CDEE_0449

6. Succinate:CoA ligase (GDP-forming), EC 6.2.1.4
   H(+) + CoA + succinate(2-) + GTP ⇌ GDP(2-) + phosphate + succinyl-CoA(5-)  (intracellular)
   Genes: CDEE_0448 or CDEE_0449

Subsystem: Propanoate metabolism